One subsystem of Streptococcus_criceti_MAG_02_testmultiplegenomes (TheMEMOLab/SalmonMicrobialGenomeAtlas_SMGA), a genome-scale metabolic model of Streptococcus criceti: 6 reactions and 6 genes.
The model file names no subsystems; reactions are grouped by the subsystem or pathway that their identifiers have in BiGG, VMH, KEGG or MetaCyc, so a group may be only a fragment of its pathway.

- H+ + 26dap_M -> CO2 + L-Lysine in the cytosol. meso 2 6 diaminoheptanedioate carboxy lyase L lysine forming (EC 4.1.1.20), encoded by Streptococcus_criceti_MAG_02__testmultiplegenomes.RAST.CDS.1035.
- H2O + N6-Acetyl-LL-2,6-diaminoheptanedioate <-> Acetate + LL-2,6-Diaminoheptanedioate in the cytosol. N6 Acetyl LL 2 6 diaminoheptanedioate amidohydrolase (EC 3.5.1.47), encoded by Streptococcus_criceti_MAG_02__testmultiplegenomes.RAST.CDS.2882 or Streptococcus_criceti_MAG_02__testmultiplegenomes.RAST.CDS.3218 or Streptococcus_criceti_MAG_02__testmultiplegenomes.RAST.CDS.2554.
- ATP + 26dap_M + UDP-N-acetylmuramoyl-L-alanyl-D-glutamate -> H+ + ADP + Phosphate + UDP-N-acetylmuramoyl-L-alanyl-D-gamma-glutamyl-meso-2,6-diaminopimelate in the cytosol. UDP N acetylmuramoyl L alanyl D glutamate L meso 2 6 diaminoheptanedioate gamma ligase ADP forming (EC 6.3.2.13), encoded by unknown gene.
- ATP + D-Alanyl-D-alanine + UDP-N-acetylmuramoyl-L-alanyl-D-gamma-glutamyl-meso-2,6-diaminopimelate -> H+ + ADP + Phosphate + UDP-N-acetylmuramoyl-L-alanyl-D-glutamyl-meso-2,6-diaminopimeloyl-D-alanyl-D-alanine in the cytosol. UDP N acetylmuramoyl L alanyl D glutamyl meso 2 6 diaminoheptanedioate D alanyl D alanine ligaseADP forming (EC 6.3.2.10, 6.3.2.15), encoded by Streptococcus_criceti_MAG_02__testmultiplegenomes.RAST.CDS.1180.
- l2a6o -> H2O + H+ + 2,3,4,5-Tetrahydrodipicolinate in the cytosol. R04336 (EC 3.5.99.-), encoded by unknown gene.
- H2O + Acetyl-CoA + 2,3,4,5-Tetrahydrodipicolinate -> Coenzyme A + N Acetyl L 2 amino 6 oxopimelate in the cytosol. Acetyl CoA L 2 3 4 5 tetrahydrodipicolinate N2 acetyltransferase (EC 2.3.1.89), encoded by Streptococcus_criceti_MAG_02__testmultiplegenomes.RAST.CDS.3219.

Subsystem: Lysine biosynthesis